Model Exported from COBRA Toolbox (emilpaulitz/PCM): Calvin-Benson cycle
Organism: Arabidopsis thaliana
20 reactions and 52 genes.

1. (S)-Malate:NADP+ oxidoreductase(oxaloacetate-decarboxylating) (R00216), EC 1.1.1.40
   Nicotinamide adenine dinucleotide phosphate + Malate => Nicotinamide adenine dinucleotide phosphate - reduced + CO2, carbon dioxide + Pyruvate  (chloroplast)
   Genes: LOC101255777 or ME1 or lcl_NC_015445.3_prot_XP_010325074.1_1271 or lcl_NC_015445.3_prot_XP_010325075.1_1272

2. ATP:pyruvate,phosphate phosphotransferase (R00206), EC 2.7.9.1
   Adenosine 5-triphosphate + Orthophosphate + Pyruvate => Diphosphate, Pyrophosphate + Adenosine 5-monophosphate + Phosphoenolpyruvate + H+, proton  (chloroplast)
   Genes: lcl_NC_015438.3_prot_XP_010322950.1_1713

3. (S)-malate:NADP+ oxidoreductase (R00343), EC 1.1.1.82
   Nicotinamide adenine dinucleotide phosphate + Malate <=> Nicotinamide adenine dinucleotide phosphate - reduced + Oxaloacetate + H+, proton  (chloroplast)
   Genes: chMDH or lcl_NC_015448.3_prot_NP_001234056.1_374 or mdh

4. L-Aspartate:2-oxoglutarate aminotransferase (R00355), EC 2.6.1.1
   alpha-Ketoglutarate, 2-Oxoglutarate + Aspartate <=> Glutamate + Oxaloacetate  (chloroplast)
   Genes: LOC101261642 or lcl_NC_015441.3_prot_NP_001234609.1_1641 or lcl_NC_015445.3_prot_XP_004244943.1_796 or lcl_NC_015445.3_prot_XP_010324870.1_797

5. L-alanine:2-oxoglutarate aminotransferase (R00258), EC 2.6.1.2
   alpha-Ketoglutarate, 2-Oxoglutarate + L-Alanine <=> Pyruvate + Glutamate  (chloroplast)
   Genes: LOC101260239 or lcl_NC_015438.3_prot_XP_004228555.1_331 or lcl_NC_015440.3_prot_XP_010318451.1_3751 or lcl_NC_015440.3_prot_XP_025886029.1_3750 or lcl_NC_015442.3_prot_XP_004239121.1_911

6. phosphate:oxaloacetate carboxy-lyase (adding phosphate;phosphoenolpyruvate-forming) (R00345), EC 4.1.1.31
   Orthophosphate + Oxaloacetate + H+, proton => H2O, water + CO2, carbon dioxide + Phosphoenolpyruvate  (chloroplast)
   Note: Imported from aragem model, gpr from Uniprot

7. D-Fructose-1,6-bisphosphate 1-phosphohydrolase (R00762), EC 3.1.3.11
   H2O, water + Fructose 1,6-bisphosphate => Orthophosphate + 2 H+, proton + D-Fructose 6-phosphate  (chloroplast)
   Genes: LOC101260852 or LOC101264273 or lcl_NC_015446.3_prot_XP_004246365.1_766

8. D-glyceraldehyde-3-phosphate:NADP+ oxidoreductase (phosphorylating) (R01063), EC 1.2.1.13, 1.2.1.59
   Nicotinamide adenine dinucleotide phosphate - reduced + H+, proton + 3-Phospho-D-glyceroyl phosphate => Nicotinamide adenine dinucleotide phosphate + Orthophosphate + Glyceraldehyde 3-phosphate  (chloroplast)
   Genes: ((lcl_NC_015439.3_prot_XP_004231523.1_167 or lcl_NC_015441.3_prot_XP_004236849.1_456) and (lcl_NC_015441.3_prot_XP_004238446.3_3074 or lcl_NC_015449.3_prot_XP_004253122.1_2062)) or ((lcl_NC_015441.3_prot_XP_004238446.3_3074 or lcl_NC_015449.3_prot_XP_004253122.1_2062) and (lcl_NC_015439.3_prot_XP_004231523.1_167 or lcl_NC_015441.3_prot_XP_004236849.1_456))

9. D-glyceraldehyde-3-phosphate aldose-ketose-isomerase (R01015), EC 5.3.1.1
   Glyceraldehyde 3-phosphate <=> Dihydroxyacetone phosphate  (chloroplast)
   Genes: LOC101246286 or LOC101250846 or lcl_NC_015438.3_prot_XP_004230885.1_4602

10. D-fructose-1,6-bisphosphate D-glyceraldehyde-3-phosphate-lyase (glycerone-phosphate-forming) (R01068), EC 4.1.2.13
   Fructose 1,6-bisphosphate <=> 4 H+, proton + Dihydroxyacetone phosphate + Glyceraldehyde 3-phosphate  (chloroplast)
   Genes: LOC101264821 or SlFBA1 or SlFBA2 or SlFBA3 or lcl_NC_015438.3_prot_NP_001333903.1_4533 or lcl_NC_015439.3_prot_NP_001294934.1_2637 or lcl_NC_015439.3_prot_NP_001333905.1_596 or lcl_NC_015442.3_prot_XP_004238877.1_428

11. D-Fructose 6-phosphate:D-glyceraldehyde-3-phosphate glycolaldehyde transferase (R01067), EC 2.2.1.1
   D-Fructose 6-phosphate + Glyceraldehyde 3-phosphate <=> 2 H+, proton + Xylulose 5-phosphate + Erythrose 4-phosphate  (chloroplast)
   Genes: LOC101245299 or LOC101265735 or lcl_NC_015442.3_prot_XP_004240048.1_1764 or lcl_NC_015447.3_prot_XP_004248560.1_711

12. D-xylulose-5-phosphate:thiamin diphosphate glycolaldehydetransferase; (R06861), EC 2.2.1.1
   ThPP, Thiamine pyrophosphate + 2 H+, proton + Xylulose 5-phosphate <=> Glyceraldehyde 3-phosphate + alpha,beta-Dihydroxyethyl-TPP  (chloroplast)
   Genes: LOC101245299 or LOC101265735 or lcl_NC_015442.3_prot_XP_004240048.1_1764 or lcl_NC_015447.3_prot_XP_004248560.1_711

13. D-sedoheptulose-7-phosphate:thiamin diphosphate glycolaldehydetransferase (R06863), EC 2.2.1.1
   ThPP, Thiamine pyrophosphate + 2 H+, proton + Sedoheptulose 7-phosphate <=> D-Ribose 5-phosphate + alpha,beta-Dihydroxyethyl-TPP  (chloroplast)
   Genes: LOC101245299 or LOC101265735 or lcl_NC_015442.3_prot_XP_004240048.1_1764 or lcl_NC_015447.3_prot_XP_004248560.1_711

14. D-ribose-5-phosphate aldose-ketose-isomerase (R01056), EC 5.3.1.6
   D-Ribose 5-phosphate <=> Ribulose 5-phosphate  (chloroplast)
   Genes: LOC101264255

15. Ru5P kinase (Ru5PK_h), EC 2.7.1.19
   Adenosine 5-triphosphate + Ribulose 5-phosphate => Adenosine 5-diphosphate + H+, proton + Ribulose 1,5-bisphosphate  (chloroplast)
   Genes: LOC101255322 or lcl_NC_015445.3_prot_XP_004245935.1_1841

16. ATP:3-phospho-D-glycerate 1-phosphotransferase (R01512), EC 2.7.2.3
   Adenosine 5-triphosphate + 3-Phosphoglycerate <=> Adenosine 5-diphosphate + 3-Phospho-D-glyceroyl phosphate  (chloroplast)
   Genes: LOC101253805 or lcl_NC_015444.3_prot_NP_001316520.1_2730 or lcl_NC_015444.3_prot_NP_001316521.1_2731 or lcl_NC_015444.3_prot_XP_004243968.1_2732

17. RuBisCO (RBC_h), EC 4.1.1.39
   H2O, water + CO2, carbon dioxide + Ribulose 1,5-bisphosphate => 2 H+, proton + 2 3-Phosphoglycerate + rubisco carboxylation/oxygenation constraint  (chloroplast)
   Genes: (lcl_NC_007898.3_prot_YP_008563096.1_30 and RBCS1A [At1g67090]) or (lcl_NC_007898.3_prot_YP_008563096.1_30 and RBCS3B [At5g38410]) or (lcl_NC_007898.3_prot_YP_008563096.1_30 and RBCS2B [At5g38420]) or (lcl_NC_007898.3_prot_YP_008563096.1_30 and RBCS1B [At5g38430])

18. sedoheptulose 1,7-bisphosphate D-glyceraldehyde-3-phosphate-lyase (R01829), EC 4.1.2.13
   Sedoheptulose 1,7-bisphosphate <=> Dihydroxyacetone phosphate + Erythrose 4-phosphate  (chloroplast)
   Genes: LOC101264821 or SlFBA1 or SlFBA2 or SlFBA3 or lcl_NC_015438.3_prot_NP_001333903.1_4533 or lcl_NC_015439.3_prot_NP_001294934.1_2637 or lcl_NC_015439.3_prot_NP_001333905.1_596 or lcl_NC_015442.3_prot_XP_004238877.1_428

19. Sedoheptulose 1,7-bisphosphate 1-phosphohydrolase (R01845), EC 3.1.3.11, 3.1.3.37
   H2O, water + Sedoheptulose 1,7-bisphosphate => Orthophosphate + Sedoheptulose 7-phosphate  (chloroplast)
   Genes: lcl_NC_015442.3_prot_NP_001234585.1_1943

20. (S)-malate:NAD+ oxidoreductase (decarboxylating) (R00214), EC 1.1.1.38, 1.1.1.39
   Nicotinamide adenine dinucleotide + Malate => Nicotinamide adenine dinucleotide - reduced + CO2, carbon dioxide + Pyruvate  (chloroplast)
   Note: Imported from aragem model, gpr from Uniprot

Genes: lcl_NC_015438.3_prot_XP_010322950.1_1713, LOC101255777, ME1, lcl_NC_015445.3_prot_XP_010325074.1_1271, lcl_NC_015445.3_prot_XP_010325075.1_1272, LOC101260239, lcl_NC_015438.3_prot_XP_004228555.1_331, lcl_NC_015440.3_prot_XP_010318451.1_3751, lcl_NC_015440.3_prot_XP_025886029.1_3750, lcl_NC_015442.3_prot_XP_004239121.1_911, chMDH, lcl_NC_015448.3_prot_NP_001234056.1_374, mdh, LOC101261642, lcl_NC_015441.3_prot_NP_001234609.1_1641, lcl_NC_015445.3_prot_XP_004244943.1_796, lcl_NC_015445.3_prot_XP_010324870.1_797, LOC101260852, LOC101264273, lcl_NC_015446.3_prot_XP_004246365.1_766, LOC101246286, LOC101250846, lcl_NC_015438.3_prot_XP_004230885.1_4602, LOC101264255, lcl_NC_015439.3_prot_XP_004231523.1_167, lcl_NC_015441.3_prot_XP_004236849.1_456, lcl_NC_015441.3_prot_XP_004238446.3_3074, lcl_NC_015449.3_prot_XP_004253122.1_2062, LOC101245299, LOC101265735, lcl_NC_015442.3_prot_XP_004240048.1_1764, lcl_NC_015447.3_prot_XP_004248560.1_711, LOC101264821, SlFBA1, SlFBA2, SlFBA3, lcl_NC_015438.3_prot_NP_001333903.1_4533, lcl_NC_015439.3_prot_NP_001294934.1_2637, lcl_NC_015439.3_prot_NP_001333905.1_596, lcl_NC_015442.3_prot_XP_004238877.1_428, LOC101253805, lcl_NC_015444.3_prot_NP_001316520.1_2730, lcl_NC_015444.3_prot_NP_001316521.1_2731, lcl_NC_015444.3_prot_XP_004243968.1_2732, lcl_NC_015442.3_prot_NP_001234585.1_1943, lcl_NC_007898.3_prot_YP_008563096.1_30, RBCS1A, RBCS3B, RBCS2B, RBCS1B, LOC101255322, lcl_NC_015445.3_prot_XP_004245935.1_1841